A KEGG organism pathway
Organism: Buchnera aphidicola Bp (Baizongia pistaciae) (Prokaryotes > Bacteria > Enterobacteria > Buchnera)
Derived from the reference map by orthology, which does not show that the pathway is active here.

## Reactions
- Enzyme N6-(dihydrolipoyl)lysine => Enzyme N6-(lipoyl)lysine. Enzyme N6-(dihydrolipoyl)lysine + NAD+ <=> Enzyme N6-(lipoyl)lysine + NADH + H+ (R07618, EC 1.8.1.4). Catalysed by dihydrolipoyl dehydrogenase: lpdA (bbp_191).

Name of this pathway: Valine, leucine and isoleucine degradation - Buchnera aphidicola Bp (Baizongia pistaciae)
KEGG pathway bab00280
Class: Metabolism > Amino acid metabolism
